One subsystem of AGORA2 Bacillus cereus m1293, a genome-scale metabolic model of Bacillus cereus m1293, version 2.01: 21 reactions and 44 genes.

reaction | equation | compartment | EC | gene rule | PMID
Deoxyribokinase | ATP + 2-deoxy-D-ribose => 2-deoxy-D-ribose 5-phosphate(2-) + ADP + proton | cytosol | 2.7.1.15 | BCERE0001_RS03095 or WP_001132854.1 | -
2-Deoxy-D-ribose-5-phosphate acetaldehyde-lyase | 2-deoxy-D-ribose 5-phosphate(2-) <=> Acetaldehyde + Glyceraldehyde 3-phosphate | cytosol | 4.1.2.4 | BCERE0001_RS09100 | -
Transaldolase | Glyceraldehyde 3-phosphate + Sedoheptulose 7-phosphate <=> D-Erythrose 4-phosphate + D-Fructose 6-phosphate | cytosol | 2.2.1.2 | 526973.3.1919_41.peg or 526973.3.4678_41.peg | -
Sedoheptulose 1,7-bisphosphate D-glyceraldehyde-3-phosphate-lyase | Sedoheptulose 1,7-bisphosphate <=> Dihydroxyacetone phosphate + D-Erythrose 4-phosphate | cytosol | 4.1.2.13 | BCERE0001_RS25440 | -
Transketolase | D-Erythrose 4-phosphate + D-xylulose 5-phosphate(2-) <=> D-Fructose 6-phosphate + Glyceraldehyde 3-phosphate | cytosol | 2.2.1.1 | 526973.3.4676_42.peg or 526973.3.4946_42.peg | -
D-xylulose-5-phosphate:thiamin diphosphate glycolaldehydetransferase | proton + Thiamine diphosphate + D-xylulose 5-phosphate(2-) <=> alpha,beta-Dihydroxyethyl-ThDP + Glyceraldehyde 3-phosphate | cytosol | - | WP_000366458.1 | -
Transketolase | alpha-D-Ribose 5-phosphate + D-xylulose 5-phosphate(2-) <=> Glyceraldehyde 3-phosphate + Sedoheptulose 7-phosphate | cytosol | 2.2.1.1 | 526973.3.4676_42.peg or 526973.3.4946_42.peg | -
ATPSedoheptulose 7-phosphate 1-phosphotransferase | ATP + Sedoheptulose 7-phosphate => ADP + proton + Sedoheptulose 1,7-bisphosphate | cytosol | 2.7.1.11 | BCERE0001_RS21900 or (BCERE0001_RS00050 or BCERE0001_RS00045 or WP_000148224.1) | -
2-Deoxy-D-Ribose 1-Phosphate 1, 5-Phosphomutase Ec:5.4.2.7 | 2-Deoxy-D-ribose 1-phosphate <=> 2-deoxy-D-ribose 5-phosphate(2-) | cytosol | 5.4.2.7 | (BCERE0001_RS19375 or WP_001046082.1) or (BCERE0001_RS11200 or WP_000902136.1) | -
glucose 6-phosphate dehydrogenase | D-Glucose 6-phosphate + Nicotinamide adenine dinucleotide phosphate => 6-phospho-D-glucono-1,5-lactone + proton + Nicotinamide adenine dinucleotide phosphate - reduced | cytosol | - | (BCERE0001_RS15775 or WP_000377928.1 or BCERE0001_RS15780) or WP_000445343.1 | -
6-Phosphogluconolactonase | 6-phospho-D-glucono-1,5-lactone + Water => 6-Phospho-D-gluconate + proton | cytosol | 3.1.1.31 | 526973.3.4681_32.peg | -
Phosphogluconate Dehydrogenase | 6-Phospho-D-gluconate + Nicotinamide adenine dinucleotide phosphate => Carbon dioxide + Nicotinamide adenine dinucleotide phosphate - reduced + D-ribulose 5-phosphate(2-) | cytosol | 1.1.1.351, 1.1.1.44 | 526973.3.2592_18.peg or 526973.3.3728_18.peg or 526973.3.4677_18.peg | -
Ribulose 5-Phosphate 3-Epimerase | D-ribulose 5-phosphate(2-) <=> D-xylulose 5-phosphate(2-) | cytosol | 5.1.3.1 | (WP_000589966.1 or BCERE0001_RS18005) or (WP_000451992.1 or BCERE0001_RS05820) | -
Ribose-5-Phosphate Isomerase | alpha-D-Ribose 5-phosphate <=> D-ribulose 5-phosphate(2-) | cytosol | 5.3.1.6 | 526973.3.1193_40.peg or 526973.3.4074_39.peg | -
gluconokinase | ATP + D-gluconate => 6-Phospho-D-gluconate + ADP + proton | cytosol | 2.7.1.12 | (BCERE0001_RS15805 or BCERE0001_RS11335 or BCERE0001_RS00825 or BCERE0001_RS11340 or WP_001997460.1) or (BCERE0001_RS00825 or BCERE0001_RS11335 or BCERE0001_RS15805 or WP_001997460.1 or BCERE0001_RS11340) | -
beta-D-Glucose:NAD+ 1-oxoreductase | beta D-glucose + Nicotinamide adenine dinucleotide <=> Gluconolactone + proton + Nicotinamide adenine dinucleotide - reduced | cytosol | 1.1.1.47 | 526973.3.4662_16.peg or 526973.3.4664_16.peg or 526973.3.5270_16.peg or 526973.3.576_16.peg | -
beta-D-Glucose:NADP+ 1-oxoreductase | beta D-glucose + Nicotinamide adenine dinucleotide phosphate <=> Gluconolactone + proton + Nicotinamide adenine dinucleotide phosphate - reduced | cytosol | 1.1.1.47 | 526973.3.4662_16.peg or 526973.3.4664_16.peg or 526973.3.5270_16.peg or 526973.3.576_16.peg | -
Phosphopentomutase | alpha-D-Ribose 1-phosphate <=> alpha-D-Ribose 5-phosphate | cytosol | 5.4.2.-, 5.4.2.2, 5.4.2.7 | (WP_001046082.1 or BCERE0001_RS19375) or (WP_000902136.1 or BCERE0001_RS11200) | -
Phosphoribosylpyrophosphate Synthetase | ATP + alpha-D-Ribose 5-phosphate <=> AMP + proton + 5-Phospho-alpha-D-ribose 1-diphosphate | cytosol | 2.7.6.1 | WP_000107420.1 or BCERE0001_RS00205 | -
Ribokinase | ATP + D-ribose => ADP + proton + alpha-D-Ribose 5-phosphate | cytosol | 2.7.1.15 | BCERE0001_RS03095 or WP_001132854.1 | -
D-Ribulokinase | ATP + D-ribulose => ADP + proton + D-ribulose 5-phosphate(2-) | cytosol | 2.7.1.47 | BCERE0001_RS01870 or WP_001056113.1 | -

Subsystem: Pentose phosphate pathway